De Novo Triacylglycerol Biosynthesis TG(18:1(9Z)/18:3(9Z,12Z,15Z)/20:4(5Z,8Z,11Z,14Z)) (SMP0066443, PW067453)

Organism: Mus musculus
Category: Metabolic

Steps:
1. NADH + Dihydroxyacetone phosphate + Hydrogen Ion => NAD + Glycerol 3-phosphate; enzyme: Glycerol-3-phosphate dehydrogenase [NAD(+)], cytoplasmic (Gpd1)
2. Oleoyl-CoA + Glycerol 3-phosphate => Coenzyme A + LPA(18:1(9Z)/0:0); enzyme: Glycerol-3-phosphate acyltransferase 1, mitochondrial (Gpam)
3. Transport: LPA(18:1(9Z)/0:0) [Mitochondrial Outer Membrane] => LPA(18:1(9Z)/0:0) [Endoplasmic Reticulum Membrane]
4. LPA(18:1(9Z)/0:0) + alpha-Linolenoyl-CoA => Coenzyme A + PA(18:1(9Z)/18:3(9Z,12Z,15Z)); enzyme: 1-acyl-sn-glycerol-3-phosphate acyltransferase beta (Agpat2)
5. Water + PA(18:1(9Z)/18:3(9Z,12Z,15Z)) => DG(18:1(9Z)/18:3(9Z,12Z,15Z)/0:0) + Phosphate; enzyme: Phosphatidate phosphatase LPIN1 (Lpin1)
6. Arachidonyl-CoA + DG(18:1(9Z)/18:3(9Z,12Z,15Z)/0:0) => Coenzyme A + TG(18:1(9Z)/18:3(9Z,12Z,15Z)/20:4(5Z,8Z,11Z,14Z)); enzyme: Diacylglycerol O-acyltransferase 1 (Dgat1)

Linked pathways:
Glycolysis via Dihydroxyacetone phosphate

Proteins:
Diacylglycerol O-acyltransferase 1 (Dgat1, Q9Z2A7); Glycerol-3-phosphate acyltransferase 1, mitochondrial (Gpam, Q61586); Phosphatidate phosphatase LPIN1 (Lpin1, Q91ZP3); 1-acyl-sn-glycerol-3-phosphate acyltransferase beta (Agpat2, Q8K3K7); Glycerol-3-phosphate dehydrogenase [NAD(+)], cytoplasmic (Gpd1, P13707)

Metabolites:
Arachidonyl-CoA; Coenzyme A; DG(18:1(9Z)/18:3(9Z,12Z,15Z)/0:0); Dihydroxyacetone phosphate; Glycerol 3-phosphate; Hydrogen Ion; LPA(18:1(9Z)/0:0); NAD; NADH; Oleoyl-CoA; PA(18:1(9Z)/18:3(9Z,12Z,15Z)); Phosphate; TG(18:1(9Z)/18:3(9Z,12Z,15Z)/20:4(5Z,8Z,11Z,14Z)); Water; alpha-Linolenoyl-CoA

Description:
A triglyceride (TG, triacylglycerol, TAG, or triacylglyceride) is an ester derived from glycerol and three fatty acids. Triglycerides are the main constituents of body fat in humans and other animals, as well as vegetable fat. They are also present in the blood to enable the bidirectional transference of adipose fat and blood glucose from the liver, and are a major component of human skin oils (Wikipedia). De novo biosynthesis of triglycerides is also known as the phosphatidic acid pathway, and it is mainly associated with the liver and adipose tissue. All membrane-localized enzymes are coloured dark green in the image. First, dihydroxyacetone phosphate (or glycerone phosphate) from glycolysis is used by the cytosolic enzyme glycerol-3-phosphate dehydrogenase [NAD(+)] to synthesize sn-glycerol 3-phosphate. Second, the mitochondrial outer membrane enzyme glycerol-3-phosphate acyltransferase esterifies an acyl-group to the sn-1 position of sn-glycerol 3-phosphate to form 1-acyl-sn-glycerol 3-phosphate (lysophosphatidic acid or LPA). The next three steps are localized to the endoplasmic reticulum membrane. The enzyme 1-acyl-sn-glycerol-3-phosphate acyltransferase converts LPA into phosphatidic acid (1,2-diacyl-sn-glycerol 3-phosphate) by esterifying an acyl-group to the sn-2 position of the glycerol backbone. Next, magnesium-dependent phosphatidate phosphatase catalyzes the conversion of phosphatidic acid into diacylglycerol. Last, the enzyme diacylglycerol O-acyltransferase synthesizes triacylglycerol from diacylglycerol and a fatty acyl-CoA.